Vitamin B6 metabolism in Lactiplantibacillus plantarum subsp. plantarum ATCC 14917 = JCM 1149 = CGMCC 1.2437
Subsystem of Lactobacillus plantarum subsp. plantarum ATCC 14917 (Tjmoutinho/Lactobacillus), a genome-scale metabolic model of Lactiplantibacillus plantarum subsp. plantarum ATCC 14917 = JCM 1149 = CGMCC 1.2437. It holds 7 reactions and 4 genes.
The model file names no subsystems; reactions are grouped by the subsystem or pathway that their identifiers have in BiGG, VMH, KEGG or MetaCyc, so a group may be only a fragment of its pathway.

- H2O + NAD + D-Erythrose4-phosphate → NADH + 2 H+ + 4-Phosphoerythronate in the cytosol. D-erythrose 4-phosphate:NAD+ oxidoreductase (EC 1.2.1.72), encoded by 525338_._3_._peg_._1366.
- ATP + Pyridoxal ⇌ ADP + Pyridoxal phosphate + H+ in the cytosol. ATP:pyridoxal 5'-phosphotransferase (EC 2.7.1.35), encoded by 525338_._3_._peg_._1161.
- H2O + 4-(Phosphonooxy)-threonine → Phosphate + 4-Hydroxy-L-threonine in the cytosol. O-Phospho-4-hydroxy-L-threonine phospho-lyase (adding water) (EC 4.2.3.1), encoded by 525338_._3_._peg_._772.
- ATP + Pyridoxol ⇌ ADP + H+ + Pyridoxine phosphate in the cytosol. ATP:pyridoxine 5'-phosphotransferase (EC 2.7.1.-, 2.7.1.35), encoded by 525338_._3_._peg_._1161.
- ATP + PM ⇌ ADP + H+ + Pyridoxamine phosphate in the cytosol. ATP:pyridoxal 5'-phosphotransferase (EC 2.7.1.35), encoded by 525338_._3_._peg_._1161.
- 2-Oxoglutarate + 4-(Phosphonooxy)-threonine ⇌ L-Glutamate + 2-Oxo-3-hydroxy-4-phosphobutanoate in the cytosol. O-Phospho-4-hydroxy-L-threonine:2-oxoglutarate aminotransferase (EC 2.6.1.52), encoded by 525338_._3_._peg_._140.
- L-Glutamine + Glyceraldehyde3-phosphate + D-Ribulose5-phosphate → 3 H2O + Phosphate + Pyridoxal phosphate + L-Glutamate + H+ in the cytosol. Pyridoxal 5-phosphate synthase, no gene assigned.

Genes: 525338_._3_._peg_._1366, 525338_._3_._peg_._1161, 525338_._3_._peg_._772, 525338_._3_._peg_._140